Lactobacillus farciminis KCTC 3681 (Tjmoutinho/Lactobacillus), a genome-scale metabolic model of Companilactobacillus farciminis KCTC 3681 = DSM 20184: subsystems with one or two reactions
The model file names no subsystems; reactions are grouped by the subsystem or pathway that their identifiers have in BiGG, VMH, KEGG or MetaCyc, so a group may be only a fragment of its pathway.

Biosynthesis of siderophore group nonribosomal peptides
- H2O + Isochorismate => Pyruvate + 2,3-Dihydroxy-2,3-dihydrobenzoate in the cytosol. Isochorismate pyruvate-hydrolase (EC 3.3.2.1), encoded by 936140_._3_._peg_._2404.

Limonene and pinene degradation
- H2O + NAD + trans-2-Methyl-5-isopropylhexa-2,5-dienal <=> NADH + 2 H+ + trans-2-Methyl-5-isopropylhexa-2,5-dienoic acid in the cytosol. trans-2-Methyl-5-isopropylhexa-2,5-dienal dehydrogenase (EC 1.2.1.-), encoded by 936140_._3_._peg_._968.
- H2O + NAD + cis-2-Methyl-5-isopropylhexa-2,5-dienal <=> NADH + 2 H+ + cis-2-Methyl-5-isopropylhexa-2,5-dienoic acid in the cytosol. cis-2-Methyl-5-isopropylhexa-2,5-dienal dehydrogenase (EC 1.2.1.-), encoded by 936140_._3_._peg_._968.

S-adenosyl-L-methionine cycle I
- S-Ribosylhomocysteine => Homocysteine + 4-5-dihydroxy-2-3-pentanedione in the cytosol. S-ribosylhomocysteine lyase (EC 4.4.1.21), encoded by 936140_._3_._peg_._1157.

superpathway of purines degradation in plants
- H2O + H+ + Guanosine <=> NH3 + Xanthosine in the cytosol. Guanosine aminohydrolase (EC 3.5.4.15), encoded by 936140_._3_._peg_._2050.

glycerol-3-phosphate to cytochrome bo oxidase electron transfer
- Glycerol-3-phosphate + Ubiquinone-8 => Glycerone-phosphate + Ubiquinol-8 in the cytosol. sn-glycerol 3-phosphate:ubiquinone-8 oxidoreductase (EC 1.1.5.3, 1.1.99.5), encoded by 936140_._3_._peg_._437.
- Glycerol-3-phosphate + 2-Demethylmenaquinone 8 <=> Glycerone-phosphate + 2-Demethylmenaquinol 8 in the cytosol. anaerobic glycerol-3-phosphate dehydrogenase (EC 1.1.5.3, 1.1.99.5), encoded by 936140_._3_._peg_._437.

(aminomethyl)phosphonate degradation
- H2O + PPi => 2 Phosphate + H+ in the cytosol. diphosphate phosphohydrolase (EC 3.6.1.1), encoded by 936140_._3_._peg_._1469.

Taurine and hypotaurine metabolism
- ATP + Acetate <=> ADP + Acetylphosphate in the cytosol. ATP:acetate phosphotransferase (EC 2.7.2.1, 2.7.2.15), encoded by 936140_._3_._peg_._1902 or 936140_._3_._peg_._49 or 936140_._3_._peg_._65.
- Phosphate + Acetyl-CoA <=> CoA + Acetylphosphate in the cytosol. acetyl-CoA:phosphate acetyltransferase (EC 2.3.1.8), encoded by 936140_._3_._peg_._1926.

pyruvate fermentation to opines
- H2O + NAD + beta-Alanopine <=> NADH + Pyruvate + H+ + beta-Alanine in the cytosol. N-(D-1-carboxyethyl)-beta-alanine:NAD+ oxidoreductase (beta-alanine-forming) (EC 1.5.1.26), encoded by 936140_._3_._peg_._1492 or 936140_._3_._peg_._747.

Phenylalanine metabolism
- NAD + CoA + Acetaldehyde <=> NADH + Acetyl-CoA + H+ in the cytosol. acetaldehyde:NAD+ oxidoreductase (CoA-acetylating) (EC 1.2.1.10), encoded by 936140_._3_._peg_._1900.
- 2-Oxoglutarate + L-Phenylalanine <=> L-Glutamate + Phenylpyruvate in the cytosol. L-Phenylalanine:2-oxoglutarate aminotransferase (EC 2.6.1.1, 2.6.1.5, 2.6.1.57), encoded by 936140_._3_._peg_._2048.

Fatty Acid Degradation
- 2 Acetyl-CoA <=> CoA + Acetoacetyl-CoA in the cytosol. Acetyl-CoA:acetyl-CoA C-acetyltransferase (EC 2.3.1.9), encoded by 936140_._3_._peg_._2110 or 936140_._3_._peg_._2110.
- NAD + 1-Alcohol <=> NADH + H+ + RCHO in the cytosol. primary_alcohol:NAD+ oxidoreductase (EC 1.1.1.1, 1.1.1.71), encoded by 936140_._3_._peg_._1528 or 936140_._3_._peg_._1795 or 936140_._3_._peg_._1900.

poly(ribitol phosphate) wall teichoic acid biosynthesis I (B. subtilis)
- UDP-N-acetyl-D-mannosamine + Undecaprenyl diphospho N-acetyl-glucosamine <=> UDP + N-Acetyl-beta-D-mannosaminyl-1,4-N-acetyl-D- glucosaminyldiphosphoundecaprenol in the cytosol. UDP-N-acetyl-D-mannosamine:N-acetyl-beta-D-glucosaminyldiphosphoundecaprenol beta-1,4-N-acetylmannosaminyltransferase (EC 2.4.1.187), encoded by 936140_._3_._peg_._2188.

Steroid biosynthesis
- S-Adenosyl-L-methionine + Cycloartenol <=> S-Adenosyl-homocysteine + H+ + 24-Methylenecycloartanol in the cytosol. rxn07312 (EC 2.1.1.41), encoded by 936140_._3_._peg_._1493 or 936140_._3_._peg_._1494.
- S-Adenosyl-L-methionine + Zymosterol <=> S-Adenosyl-homocysteine + H+ + Fecosterol in the cytosol. S-Adenosyl-L-methionine:zymosterol C-methyltransferase (EC 2.1.1.41), encoded by 936140_._3_._peg_._1493 or 936140_._3_._peg_._1494.

fructan biosynthesis
- 2 Sucrose <=> D-Glucose + 1F-beta-D-Fructosylsucrose in the cytosol. sucrose:sucrose 1'-beta-D-fructosyltransferase (EC 2.4.1.99), encoded by 936140_._3_._peg_._2186.

glycerol degradation I
- Glycerol [cytosol] <=> Glycerol [extracellular]. glycerol transport in/out via diffusion reversible, encoded by 936140_._3_._peg_._142 or 936140_._3_._peg_._1834 or 936140_._3_._peg_._2351.

citrate lyase activation
- ATP + Dephospho-CoA <=> Adenine + 2'-(5''-triphosphoribosyl)-3'-dephospho-CoA in the cytosol. ATP:3'-dephospho-CoA 5-triphosphoribosyltransferase (EC 2.4.2.52, 2.7.8.25), encoded by 936140_._3_._peg_._1725.

Sphingolipid metabolism
- Neu5Ac + Cerebroside <=> H2O + GM4 in the cytosol. Acylneuraminyl hydrolase (EC 3.2.1.18), encoded by 936140_._3_._peg_._127 or 936140_._3_._peg_._1857.

Clavulanic acid biosynthesis
- L-Arginine + Glyceraldehyde3-phosphate <=> Phosphate + H+ + L-N2-(2-Carboxyethyl)arginine in the cytosol. rxn03762 (EC 2.5.1.66), encoded by 936140_._3_._peg_._1716 or 936140_._3_._peg_._443.

Synthesis and degradation of ketone bodies
- H2O + Acetyl-CoA + Acetoacetyl-CoA => CoA + H+ + HMG-CoA in the cytosol. acetyl-CoA:acetoacetyl-CoA C-acetyltransferase (thioester-hydrolysing, carboxymethyl-forming) (EC 2.3.3.10, 4.1.3.5), encoded by 936140_._3_._peg_._2108.

Arachidonic acid metabolism
- 2 GSH + 15(S)-HPETE <=> H2O + Oxidized glutathione + 15(S)-HETE in the cytosol. Glutathione: 15-HPETE oxidoreductase (EC 1.11.1.9), encoded by 936140_._3_._peg_._2277.
- 2 GSH + 5(S)-HPETE <=> H2O + Oxidized glutathione + 5-HETE in the cytosol. Glutathione: 5-HPETE oxidoreductase (EC 1.11.1.9), encoded by 936140_._3_._peg_._2277.

Ether lipid metabolism
- CMP + 2 H+ + Plasmenylethanolamine <=> CDPethanolamine + 1-Alkenyl-2-acylglycerol in the cytosol. rxn07261 (EC 2.7.8.1), encoded by 936140_._3_._peg_._1685.
- CDPethanolamine + 1-Alkyl-2-acylglycerol <=> CMP + 2 H+ + 1-Alkyl-2-acylglycerophosphoethanolamine in the cytosol. CDPethanolamine:1-alkyl-2-acylglycerol ethanolaminephosphotransferase (EC 2.7.8.1), encoded by 936140_._3_._peg_._1685.

Lipoic acid metabolism
- ATP + Lipoate <=> PPi + Lipoyl-AMP in the cytosol. ATP:lipoate adenylyltransferase (EC 2.7.7.63), encoded by 936140_._3_._peg_._1423 or 936140_._3_._peg_._832.

succinoglycan biosynthesis
- UDP-galactose + Undecaprenylphosphate <=> UMP + alpha-D-Galactosyl-diphosphoundecaprenol in the cytosol. UDP galactose:undecaprenyl-phosphate galactose phosphotransferase (EC 2.7.8.6), encoded by 936140_._3_._peg_._2239.

Polycyclic aromatic hydrocarbon degradation
- H2O + NAD + 1-Hydroxy-2-naphthaldehyde <=> NADH + 2 H+ + 1-Hydroxy-2-naphthoate in the cytosol. rxn03921 (EC 1.2.1.-), encoded by 936140_._3_._peg_._968.
- H2O + NAD + o-Formylbenzoic acid <=> NADH + 2 H+ + Phthalate in the cytosol. 2-formylbenzoate:NAD+ oxidoreductase (EC 1.2.1.78), encoded by 936140_._3_._peg_._968.

Lysine degradation
- 2-Oxo-6-aminocaproate => H2O + H+ + delta1-Piperideine-2-carboxylate in the cytosol. 6-Amino-2-oxohexanoate cyclation, no gene assigned.
- H2O + NADP + Lysopine <=> NADPH + Pyruvate + L-Lysine + H+ in the cytosol. N2-(D-1-carboxylethyl)-L-lysine:NADP+ oxidoreductase (L-lysine-forming) (EC 1.5.1.16), encoded by 936140_._3_._peg_._63.

Chloroalkane and chloroalkene degradation
- NAD + trans-3-Chloro-2-propene-1-ol <=> NADH + H+ + 3-Chloroallyl aldehyde in the cytosol. trans-3-Chloro-2-propene-1-ol:NAD+ oxidoreductase (EC 1.1.1.1), encoded by 936140_._3_._peg_._1528 or 936140_._3_._peg_._1795 or 936140_._3_._peg_._1900.
- NAD + cis-3-Chloro-2-propene-1-ol <=> NADH + H+ + cis-3-Chloroallyl aldehyde in the cytosol. cis-3-Chloro-2-propene-1-ol:NAD+ oxidoreductase (EC 1.1.1.1), encoded by 936140_._3_._peg_._1528 or 936140_._3_._peg_._1795 or 936140_._3_._peg_._1900.

Aminobenzoate degradation
- H2O + DNTP <=> H+ + PNP + DETP in the cytosol. rxn03721 (EC 3.1.8.1), encoded by 936140_._3_._peg_._549.
- H2O + Paraoxon <=> H+ + PNP + Diethylphosphoric acid in the cytosol. rxn03837 (EC 3.1.8.1), encoded by 936140_._3_._peg_._549.

Flavone and flavonol biosynthesis
- S-Adenosyl-L-methionine + Apigenin <=> S-Adenosyl-homocysteine + H+ + Acacetin in the cytosol. S-Adenosyl-L-methionine:5,7,4'-trihydroxyflavone 4'-O-methyltransferase (EC 2.1.1.75), encoded by 936140_._3_._peg_._1393.

Butanoate metabolism
- ACTN <=> (S)-Acetoin in the cytosol. (R)-Acetoin racemase (EC 5.1.2.4), encoded by 936140_._3_._peg_._1154.
- ATP + CoA + Acetoacetate => PPi + AMP + H+ + Acetoacetyl-CoA in the cytosol. Acetoacetate:CoA ligase (AMP-forming) (EC 6.2.1.16), encoded by 936140_._3_._peg_._2337 or 936140_._3_._peg_._2418 or 936140_._3_._peg_._2425.

rubber biosynthesis
- Isopentenyldiphosphate + Farnesyldiphosphate => PPi + H+ + trans,trans,cis-Geranylgeranyl diphosphate in the cytosol. Farnesyl diphosphate:Isopentenyl diphosphate farnesyl cistransferase (EC 2.5.1.-), encoded by 936140_._3_._peg_._1206.

beta-Alanine metabolism
- beta-Alanyl-CoA <=> NH3 + Acrylyl-CoA in the cytosol. beta-alanyl-CoA ammonia-lyase (acryloyl-CoA-forming) (EC 4.3.1.6), encoded by 936140_._3_._peg_._2428.

Nitrogen metabolism
- H2O + NADP + Nitrite <=> NADPH + H+ + Nitrate in the cytosol. nitrite:NADP+ oxidoreductase (EC 1.7.1.2, 1.7.1.3), encoded by 936140_._3_._peg_._994.

sophoraflavanone G biosynthesis
- DMAPP + Leachianone G <=> PPi + H+ + Sophoraflavanone G in the cytosol. dimethylallyl-diphosphate:leachianone-G 2''-dimethylallyltransferase (EC 2.5.1.71), encoded by 936140_._3_._peg_._1126.

glycerol degradation V
- Phosphoenolpyruvate + Glycerone <=> Pyruvate + Glycerone-phosphate in the cytosol. Phosphoenolpyruvate:glycerone phosphotransferase (EC 2.7.1.121), encoded by 936140_._3_._peg_._1840 or 936140_._3_._peg_._1840 or 936140_._3_._peg_._1841 or 936140_._3_._peg_._1842.

heterolactic fermentation
- NAD + 6-Phospho-D-gluconate <=> NADH + CO2 + D-Ribulose5-phosphate in the cytosol. rxn11040 (EC 1.1.1.343, 1.1.1.44), encoded by 936140_._3_._peg_._1107 or 936140_._3_._peg_._1307 or 936140_._3_._peg_._321.

ATP biosynthesis
- ADP [cytosol] + Phosphate [cytosol] + 4 H+ [extracellular] <=> H2O [cytosol] + ATP [cytosol] + 3 H+ [cytosol]. F(1)-ATPase (EC 3.6.3.14, 7.1.2.2), encoded by 936140_._3_._peg_._1717 and 936140_._3_._peg_._1718 and 936140_._3_._peg_._1719 and 936140_._3_._peg_._1720 and 936140_._3_._peg_._1721.

D-Alanine metabolism
- L-Alanine <=> D-Alanine in the cytosol. alanine racemase (EC 5.1.1.1), encoded by 936140_._3_._peg_._450 or 936140_._3_._peg_._86.
- ATP + 2 D-Alanine => ADP + Phosphate + H+ + Ala-Ala in the cytosol. D-AlanineD-Alanine ligase (ADP-forming) (EC 6.3.2.4), no gene assigned.

Lipopolysaccharide biosynthesis
- CTP + KDO => PPi + H+ + CMP-KDO in the cytosol. CTP:3-deoxy-D-manno-octulosonate cytidylyltransferase (EC 2.7.7.38), encoded by 936140_._3_._peg_._1207.

superpathway of methylglyoxal degradation
- D-Lactate + Ubiquinone-8 => Pyruvate + Ubiquinol-8 in the cytosol. D-lactate dehydrogenase (EC 1.1.-.-, 1.1.2.4, 1.1.5.-), encoded by 936140_._3_._peg_._1659 or 936140_._3_._peg_._224.

dibenzothiophene desulfurization
- H2O + 2'-Hydroxybiphenyl-2-sulfinate <=> Sulfite + 2-Biphenylol in the cytosol. 2'-hydroxybiphenyl-2-sulfinate sulfohydrolase (EC 3.13.1.3), encoded by 936140_._3_._peg_._120 or 936140_._3_._peg_._1251 or 936140_._3_._peg_._1254 or 936140_._3_._peg_._132.

Carotenoid biosynthesis
- Violaxanthin <=> Neoxanthin in the cytosol. violaxanthin-neoxanthin isomerase (epoxide-opening) (EC 5.3.99.9), encoded by 936140_._3_._peg_._2288 or 936140_._3_._peg_._573.
- 9'-cis-Neoxanthin <=> 9-cis-Violaxanthin in the cytosol. violaxanthin-neoxanthin isomerase (epoxide-opening) (EC 5.3.99.9), encoded by 936140_._3_._peg_._2288 or 936140_._3_._peg_._573.

Cyanoamino acid metabolism
- (Z)-Phenylacetaldehyde oxime <=> H2O + Benzyl cyanide in the cytosol. (Z)-phenylacetaldehyde-oxime hydro-lyase (EC 4.99.1.7), encoded by 936140_._3_._peg_._450.

Metabolism of xenobiotics by cytochrome P450
- NADH + H+ + Chloral hydrate <=> H2O + NAD + Trichloroethanol in the cytosol. Trichloroethanol:NAD+ oxidoreductase (EC 1.1.1.1), encoded by 936140_._3_._peg_._1528 or 936140_._3_._peg_._1795 or 936140_._3_._peg_._1900.

Glycerolipid metabolism
- ATP + Glycerol <=> ADP + H+ + Glycerol-3-phosphate in the cytosol. ATP:glycerol 3-phosphotransferase (EC 2.7.1.30), encoded by 936140_._3_._peg_._148 or 936140_._3_._peg_._2197 or 936140_._3_._peg_._2198.
- NAD + Glycerol <=> NADH + H+ + D-Glyceraldehyde in the cytosol. Glycerol:NAD+ oxidoreductase (EC 1.1.1.-, 1.1.1.1, 1.1.1.21), encoded by 936140_._3_._peg_._1528 or 936140_._3_._peg_._1795 or 936140_._3_._peg_._1900.

Ascorbate and aldarate metabolism
- Phosphate + H+ + GDP-L-galactose <=> GDP + L-Galactose 1-phosphate in the cytosol. rxn07493 (EC 2.7.7.-, 2.7.7.69), encoded by 936140_._3_._peg_._1498.

Glycosphingolipid biosynthesis - ganglio series
- CMP-N-acetylneuraminate + GM3 <=> CMP + H+ + GD3 in the cytosol. CMP-N-acetylneuraminate:alpha-N-acetylneuraminyl-2,3-beta-D-galactoside alpha-2,8-N-acetylneuraminyltransferase (EC 2.4.99.8), encoded by 936140_._3_._peg_._1142.

Benzoate degradation
- H+ + 4-Carboxymuconolactone => CO2 + 3-oxoadipate-enol-lactone in the cytosol. 4-Carboxymuconolactone carboxy-lyase (EC 4.1.1.44), encoded by 936140_._3_._peg_._2361.
- H2O + NADP + CO2 + Quinol => NADPH + O2 + 2 H+ + 4-Hydroxybenzoate in the cytosol. 4-hydroxybenzoate,NADPH:oxygen oxidoreductase (1-hydroxylating, decarboxylating) (EC 1.14.13.64), no gene assigned.

L-methionine salvage from L-homocysteine
- Homocysteine + S-Methyl-L-methionine <=> 2 L-Methionine + H+ in the cytosol. S-methylmethionine homocysteine transmethylase (EC 2.1.1.10), encoded by 936140_._3_._peg_._187.

long-chain fatty acid activation
- ATP + CoA + ocdca => PPi + AMP + H+ + strcoa in the cytosol. acyl-coenzyme A ligase (EC 6.2.1.3), encoded by 936140_._3_._peg_._2337 or 936140_._3_._peg_._2418 or 936140_._3_._peg_._2425.
- ATP + CoA + Myristic acid => PPi + AMP + H+ + Myristoyl-CoA in the cytosol. acyl-coenzyme A ligase (EC 6.2.1.3), encoded by 936140_._3_._peg_._2337 or 936140_._3_._peg_._2418 or 936140_._3_._peg_._2425.

vicianin bioactivation
- Mandelonitrile + Vicianose <=> H2O + (R)-Vicianin in the cytosol. rxn02604 (EC 3.2.1.119), encoded by 936140_._3_._peg_._128 or 936140_._3_._peg_._1303 or 936140_._3_._peg_._1306 or 936140_._3_._peg_._136.

L-lysine biosynthesis V
- NADPH + H+ + N2-Acetyl-L-aminoadipyl-delta-phosphate => NADP + Phosphate + N2-Acetyl-L-aminoadipate semialdehyde in the cytosol. rxn04658 (EC 1.2.1.-), encoded by 936140_._3_._peg_._968.

Atrazine degradation
- H2O + Biuret <=> NH3 + Allophanate in the cytosol. biuret amidohydrolase (EC 3.5.1.84), encoded by 936140_._3_._peg_._1660 or 936140_._3_._peg_._2248.

superpathway of cytosolic glycolysis (plants), pyruvate dehydrogenase and TCA cycle
- NAD + CoA + 2-Oxoglutarate <=> NADH + CO2 + Succinyl-CoA in the cytosol. 2-Oxoglutarate dehydrogenase complex (EC 1.2.1.M9, 1.2.4.2, 1.8.1.4), encoded by 936140_._3_._peg_._2333 or 936140_._3_._peg_._2334.

Drug metabolism - other enzymes
- PRPP + 5-FU <=> PPi + 5-Fluorouridine monophosphate in the cytosol. 5-fluorouridine monophosphate:diphosphate phospho-alpha-D-ribosyl-transferase (EC 2.4.2.10), encoded by 936140_._3_._peg_._1194.
- H2O + H+ + 5'-Deoxy-5-fluorocytidine <=> NH3 + Doxifluridine in the cytosol. 5'-deoxy-5-fluorocytidine aminohydrolase (EC 3.5.4.5), encoded by 936140_._3_._peg_._1139.

C5-Branched dibasic acid metabolism
- CO2 + 2-Oxobutyrate <=> H+ + Methyloxaloacetate in the cytosol. methyloxaloacetate carboxy-lyase (2-oxobutanoate-forming) (EC 4.1.1.3), encoded by 936140_._3_._peg_._1408.

Tyrosine metabolism
- O2 + 2 p-hydroxyphenylpyruvate <=> 2 CO2 + 2 4-Hydroxyphenylacetate in the cytosol. 4-Hydroxyphenylpyruvate:oxygen oxidoreductase (decarboxylating) (EC 1.2.3.13), encoded by 936140_._3_._peg_._554.
- NAD + 3,4-Dihydroxyphenylethyleneglycol <=> NADH + H+ + 3,4-Dihydroxymandelaldehyde in the cytosol. 3,4-Dihydroxyphenylethyleneglycol:NAD+ oxidoreductase (EC 1.1.1.1), encoded by 936140_._3_._peg_._1528 or 936140_._3_._peg_._1795 or 936140_._3_._peg_._1900.

sedoheptulose bisphosphate bypass
- ATP + Sedoheptulose7-phosphate <=> ADP + H+ + Sedoheptulose 1,7-bisphosphate in the cytosol. ATP:Sedoheptulose 7-phosphate 1-phosphotransferase (EC 2.7.1.11), encoded by (936140_._3_._peg_._1531 or 936140_._3_._peg_._865) or 936140_._3_._peg_._1938.

pentose phosphate pathway (oxidative branch) I
- NADP + D-glucose-6-phosphate <=> NADPH + H+ + 6-phospho-D-glucono-1-5-lactone in the cytosol. D-glucose-6-phosphate:NADP+ 1-oxidoreductase (EC 1.1.1.363, 1.1.1.49), encoded by 936140_._3_._peg_._649.

2'-deoxymugineic acid phytosiderophore biosynthesis
- 3 S-Adenosyl-L-methionine <=> 4 H+ + 3 5-Methylthioadenosine + Nicotianamine in the cytosol. S-adenosyl-L-methionine:S-adenosyl-L-methionine 3-amino-3-carboxypropyltransferase (EC 2.5.1.43), encoded by 936140_._3_._peg_._2080.

superpathway of pentose and pentitol degradation
- D-Arabinonate <=> H2O + 2-Dehydro-3-deoxy-D-xylonate in the cytosol. D-Arabinonate hydro-lyase (EC 4.2.1.5), encoded by 936140_._3_._peg_._1742 or 936140_._3_._peg_._1901.

L-isoleucine degradation I
- NAD + CoA + 3MOP => NADH + CO2 + 2-Methylbutyryl-CoA in the cytosol. (S)-3-methyl-2-oxopentanoate:NAD+ 2-oxidoreductase (CoA-methylbutanoylating) (EC 1.2.1.-, 1.2.1.25), no gene assigned.

enterobacterial common antigen biosynthesis
- UDP-N-acetylglucosamine + Undecaprenylphosphate => UMP + Undecaprenyl diphospho N-acetyl-glucosamine in the cytosol. UDP-N-acetyl-D-glucosamine:undecaprenyl-phosphate N-acetyl-D-glucosamine phosphotransferase (EC 2.7.8.33), no gene assigned.

superpathway of chorismate metabolism
- 1-4-Dihydroxy-2-naphthoate + Farnesylfarnesylgeraniol => CO2 + PPi + 2-Demethylmenaquinol 8 in the cytosol. 1,4-dihydroxy-2-naphthoate octaprenyltransferase (EC 2.5.1.74), no gene assigned.
- S-Adenosyl-L-methionine + 2-Demethylmenaquinol 8 => S-Adenosyl-homocysteine + H+ + Menaquinol 8 in the cytosol. S-adenosylmethione:2-demthylmenaquinole methyltransferase (menaquinone 8) (EC 2.1.1.163), no gene assigned.

L-leucine degradation I
- NAD + CoA + 4MOP => NADH + CO2 + Isovaleryl-CoA in the cytosol. 4-methyl-2-oxopentanoate:NAD+ oxidoreductase (CoA-mehtylpropanoylating) (EC 1.2.1.25), no gene assigned.